NAD metabolism in Enterococcus faecium 9730219 1
Subsystem of AGORA2 Enterococcus faecium 9730219 1, a genome-scale metabolic model of Enterococcus faecium 9730219 1, version 2.01. It holds 10 reactions and 8 genes.

reaction | equation | compartment | EC | gene rule | PMID
NAD Kinase | ATP + Nicotinamide adenine dinucleotide → ADP + proton + Nicotinamide adenine dinucleotide phosphate | cytosol | 2.7.1.23 | SG7_RS15135 | -
NAD kinase (dTTP) | dTTP + Nicotinamide adenine dinucleotide → dTDP + proton + Nicotinamide adenine dinucleotide phosphate | cytosol | 2.7.1.23 | SG7_RS15135 | -
NADH peroxidase | Hydrogen peroxide + proton + Nicotinamide adenine dinucleotide - reduced → 2 Water + Nicotinamide adenine dinucleotide | cytosol | - | SG7_RS04865 | -
Purine-Nucleoside Phosphorylase | hydrogenphosphate + N-Ribosylnicotinamide ⇌ proton + Nicotinamide + alpha-D-Ribose 1-phosphate | cytosol | 2.4.2.-, 2.4.2.1 | SG7_RS03480 or SG7_RS03485 | -
nicotinamidase | Water + Nicotinamide → Nicotinate + Ammonium | cytosol | 3.5.1.19 | SG7_RS10430 | -
NAPRTase | proton + Nicotinate + 5-Phospho-alpha-D-ribose 1-diphosphate → Nicotinate D-ribonucleotide + Diphosphate | cytosol | 2.4.2.11 | SG7_RS14750 | -
Nicotinate-Nucleotide Adenylyltransferase | ATP + proton + Nicotinate D-ribonucleotide → Deamino-NAD+ + Diphosphate | cytosol | 2.7.7.1, 2.7.7.18 | 1157429.3.2132_4.peg | -
NAD synthase (nh3) | ATP + Deamino-NAD+ + Ammonium → AMP + proton + Nicotinamide adenine dinucleotide + Diphosphate | cytosol | 6.3.1.5, 6.3.5.1 | 1157429.3.1742.peg | -
Nicotinate-nucleotide dimethylbenzimidazole phosphoribosyltransferase | 5,6-Dimethylbenzimidazole + Nicotinate D-ribonucleotide → N1-(5-Phospho-alpha-D-ribosyl)-5,6-dimethylbenzimidazole + proton + Nicotinate | cytosol | 2.4.2.21 | - | -
nucleotide phosphatase | proton + Nicotinate + alpha-D-Ribose 1-phosphate ⇌ Nicotinate D-ribonucleoside + hydrogenphosphate | cytosol | 2.4.2.1 | SG7_RS03485 or SG7_RS03480 | -

Genes: SG7_RS15135, 1157429.3.1742.peg, SG7_RS14750, SG7_RS10430, 1157429.3.2132_4.peg, SG7_RS03485, SG7_RS03480, SG7_RS04865